One subsystem of GCF_964249795.1 (pascalaldo/bigg_models_data), a genome-scale metabolic model of an organism or community that the file does not name: 7 reactions and 7 genes.
The model file names no subsystems; reactions are grouped by the subsystem or pathway that their identifiers have in BiGG, VMH, KEGG or MetaCyc, so a group may be only a fragment of its pathway.

- D-Alanyl-D-alanine + H2O → 2 D-Alanine in the extracellular space. D alanyl aminopeptidase (EC 3.4.13.22), encoded by CLOINNGCF_964249795_04570.
- L-Glutamine + 5-[(5-phospho-1-deoxyribulos-1-ylamino)methylideneamino]-1-(5-phosphoribosyl)imidazole-4-carboxamide → 5-Amino-1-(5-Phospho-D-ribosyl)imidazole-4-carboxamide + D-erythro-1-(Imidazol-4-yl)glycerol 3-phosphate + L-Glutamate + H+ in the cytosol. Imidazole glycerol 3 phosphate synthase (EC 2.4.2.-, 4.1.3.-), encoded by CLOINNGCF_964249795_01260.
- D-erythro-1-(Imidazol-4-yl)glycerol 3-phosphate → H2O + 3-(Imidazol-4-yl)-2-oxopropyl phosphate in the cytosol. Imidazoleglycerol phosphate dehydratase (EC 4.2.1.19), encoded by CLOINNGCF_964249795_01245.
- L-Glutamate + 3-(Imidazol-4-yl)-2-oxopropyl phosphate ⇌ 2-Oxoglutarate + L-Histidinol phosphate in the cytosol. Histidinol phosphate transaminase (EC 2.6.1.9), encoded by CLOINNGCF_964249795_01250.
- Carbamoyl phosphate + L Ornithine ⇌ L-Citrulline + H+ + Phosphate in the cytosol. Ornithine carbamoyltransferase (EC 2.1.3.3), encoded by CLOINNGCF_964249795_21540.
- L Methionine S oxide + Reduced thioredoxin → H2O + L-Methionine + Oxidized thioredoxin in the cytosol. L methionine S oxide reductase  trdrd (EC 1.8.4.13, 1.8.4.14), encoded by CLOINNGCF_964249795_05275 or CLOINNGCF_964249795_13765.
- Hydrogen peroxide + L-Methionine → H2O + L Methionine S oxide in the cytosol. L methionine S oxide reductase  H2O2, encoded by CLOINNGCF_964249795_05275.

Genes: CLOINNGCF_964249795_04570, CLOINNGCF_964249795_01250, CLOINNGCF_964249795_01260, CLOINNGCF_964249795_01245, CLOINNGCF_964249795_05275, CLOINNGCF_964249795_13765, CLOINNGCF_964249795_21540

Subsystem: Amino acids and related molecules